Pyrimidine synthesis in Haemophilus haemolyticus M21639
Subsystem of AGORA2 Haemophilus haemolyticus M21639, a genome-scale metabolic model of Haemophilus haemolyticus M21639, version 2.01. It holds 20 reactions and 16 genes.
Reactions are grouped by the subsystem they have in other AGORA2 strains.

- ATP + L-glutamine + H2O + UTP -> ADP + CTP + L-glutamate + 2 H+ + phosphate in the cytoplasm. CTP Synthase (Glutamine) (EC 6.3.4.2), encoded by 1028806.3.919_19.peg. Rhea 26429; KEGG R00573; MetaNetX MNXR96945.
- (S)-dihydroorotate + Ubiquinone-8 -> Orotate + Ubiquinol-8 in the cytoplasm. dihydoorotic acid dehydrogenase (quinone8) (EC 1.3.5.2), encoded by 1028806.3.1709_7.peg or 1028806.3.1710_7.peg. MetaNetX MNXR68704.
- Orotate + 5-Phospho-alpha-D-ribose 1-diphosphate -> Orotidine 5-phosphate + Diphosphate in the cytoplasm. Orotidine-5-phosphate pyrophosphate phosphoribosyltransferase (EC 2.4.2.10), encoded by 1028806.3.2126_13.peg. MetaNetX MNXR69599.
- H+ + Orotidine 5-phosphate -> CO2 + UMP in the cytoplasm. Orotidine-5-Phosphate Decarboxylase (EC 4.1.1.23), encoded by 1028806.3.1598_14.peg. Rhea 11599; KEGG R00965; MetaNetX MNXR102190.
- (S)-dihydroorotate + Menaquinone 8 -> Menaquinol 8 + Orotate in the cytoplasm. dihydroorotic acid (menaquinone-8) (EC 1.3.5.2), encoded by 1028806.3.1709_7.peg or 1028806.3.1710_7.peg. MetaNetX MNXR26702.
- ATP + Uridine -> ADP + H+ + UMP in the cytoplasm. Uridine Kinase (ATP:Uridine) (EC 2.7.1.213, 2.7.1.48), encoded by GGE_RS03690 or WP_005640766.1. KEGG R00964; MetaNetX MNXR105162.
- Cytidine + dCTP -> CMP + dCDP + H+ in the cytoplasm. cytidine kinase (dCTP:Cytidine) (EC 2.7.1.48), encoded by GGE_RS03690. MetaNetX MNXR73903.
- Cytidine + dUTP -> CMP + dUDP + H+ in the cytoplasm. cytidine kinase (dUTP:Cytidine) (EC 2.7.1.48), encoded by GGE_RS03690. MetaNetX MNXR73904.
- Cytidine + dATP -> CMP + dADP + H+ in the cytoplasm. cytidine kinase (dATP:Cytidine) (EC 2.7.1.48), encoded by GGE_RS03690. MetaNetX MNXR59265.
- Cytidine + dGTP -> CMP + dGDP + H+ in the cytoplasm. cytidine kinase (dGTP:Cytidine) (EC 2.7.1.48), encoded by GGE_RS03690. MetaNetX MNXR73843.
- Cytidine + dTTP -> CMP + dTDP + H+ in the cytoplasm. cytidine kinase (dTTP:Cytidine) (EC 2.7.1.48), encoded by GGE_RS03690. MetaNetX MNXR73844.
- GTP + Uridine -> GDP + H+ + UMP in the cytoplasm. uridine kinase (GTP:Uridine) (EC 2.7.1.48), encoded by GGE_RS03690 or WP_005640766.1. KEGG R00968; MetaNetX MNXR105163.
- ITP(3-) + Uridine -> H+ + IDP(3-) + UMP in the cytoplasm. uridine kinase (ITP:Uridine) (EC 2.7.1.48), encoded by GGE_RS03690 or WP_005640766.1. KEGG R00970; MetaNetX MNXR105164.
- Uridine + UTP -> H+ + UDP + UMP in the cytoplasm. uridine kinase (UTP:Uridine) (EC 2.7.1.48), encoded by GGE_RS03690. MetaNetX MNXR73712.
- dCTP + Uridine -> dCDP + H+ + UMP in the cytoplasm. uridine kinase (dCTP:Uridine) (EC 2.7.1.48), encoded by GGE_RS03690. MetaNetX MNXR73895.
- dUTP + Uridine -> dUDP + H+ + UMP in the cytoplasm. uridine kinase (dUTP:Uridine) (EC 2.7.1.48), encoded by GGE_RS03690. MetaNetX MNXR73896.
- dATP + Uridine -> dADP + H+ + UMP in the cytoplasm. uridine kinase (dATP:Uridine) (EC 2.7.1.48), encoded by GGE_RS03690. MetaNetX MNXR59266.
- dGTP + Uridine -> dGDP + H+ + UMP in the cytoplasm. uridine kinase (dGTP:Uridine) (EC 2.7.1.48), encoded by GGE_RS03690. MetaNetX MNXR73814.
- dTTP + Uridine -> dTDP + H+ + UMP in the cytoplasm. uridine kinase (dTTP:Uridine) (EC 2.7.1.48), encoded by GGE_RS03690. MetaNetX MNXR73845.
- alpha-D-Ribose 5-phosphate + uracil <-> H2O + Pseudouridine 5-phosphate in the cytoplasm. yUMP synthetase (EC 4.2.1.70), encoded by (GGE_RS07535 and GGE_RS02975) or (GGE_RS05945 and GGE_RS07630 and GGE_RS07865 and GGE_RS05715 and GGE_RS03985 and (GGE_RS01855 or GGE_RS00575)). MetaNetX MNXR70083.